Cardiolipin Biosynthesis CL(a-13:0/a-13:0/i-12:0/i-12:0) (SMP0043757, PW044661)

Organism: Homo sapiens
Category: Disease

Description
Cardiolipin (CL) is an important component of the inner mitochondrial membrane where it constitutes about 20% of the total lipid composition. It is essential for the optimal function of numerous enzymes that are involved in mitochondrial energy metabolism. (Wikipedia) Cardiolipin biosynthesis occurs mainly in the mitochondria, but there also exists an alternative synthesis route for CDP-diacylglycerol that takes place in the endoplasmic reticulum. This second route may supplement this pathway. All membrane-localized enzymes are coloured dark green in the image. First, dihydroxyacetone phosphate (or glycerone phosphate) from glycolysis is used by the cytosolic enzyme glycerol-3-phosphate dehydrogenase [NAD(+)] to synthesize sn-glycerol 3-phosphate. Second, the mitochondrial outer membrane enzyme glycerol-3-phosphate acyltransferase esterifies an acyl-group to the sn-1 position of sn-glycerol 3-phosphate to form 1-acyl-sn-glycerol 3-phosphate (lysophosphatidic acid or LPA). Third, the enzyme 1-acyl-sn-glycerol-3-phosphate acyltransferase converts LPA into phosphatidic acid (PA or 1,2-diacyl-sn-glycerol 3-phosphate) by esterifying an acyl-group to the sn-2 position of the glycerol backbone. PA is then transferred to the inner mitochondrial membrane to continue cardiolipin synthesis. Fourth, magnesium-dependent phosphatidate cytidylyltransferase catalyzes the conversion of PA into CDP-diacylglycerol. Fifth, CDP-diacylglycerol--glycerol-3-phosphate 3-phosphatidyltransferase synthesizes phosphatidylglycerophosphate (PGP). Sixth, phosphatidylglycerophosphatase and protein-tyrosine phosphatase dephosphorylates PGP to form phosphatidylglycerol (PG). Last, cardiolipin synthase catalyzes the synthesis of cardiolipin by transferring a phosphatidyl group from a second CDP-diacylglycerol to PG. It requires a divalent metal cation cofactor. Newly synthesized cardiolipins undergo remodeling, a process carried out by the enzyme tafazzin. A mutated tafazzin gene disrupts this post-synthetic remodeling and causes Barth syndrome (BTHS), an X-linked human disease (PMID: 16973164). BTHS patients seem to lack acyl specificity and consequently, many potential cardiolipin species can exist (PMID: 16226238).

Reactions
1. NADH + Dihydroxyacetone phosphate + Hydrogen Ion => NAD + Glycerol 3-phosphate; enzyme: Glycerol-3-phosphate dehydrogenase [NAD(+)], cytoplasmic (GPD1)
2. Anteisotridecanoyl-CoA + Glycerol 3-phosphate => Coenzyme A + LPA(a-13:0/0:0); enzyme: Glycerol-3-phosphate acyltransferase 1, mitochondrial (GPAM)
3. Anteisotridecanoyl-CoA + LPA(a-13:0/0:0) => Coenzyme A + PA(a-13:0/a-13:0); enzyme: 1-acyl-sn-glycerol-3-phosphate acyltransferase epsilon (AGPAT5)
4. Cytidine triphosphate + PA(a-13:0/a-13:0) => CDP-DG(a-13:0/a-13:0) + Pyrophosphate; enzyme: Phosphatidate cytidylyltransferase 2 (CDS2); EC 2.7.7.41
5. CDP-DG(a-13:0/a-13:0) + Glycerol 3-phosphate => Cytidine monophosphate + PGP(a-13:0/a-13:0); enzyme: CDP-diacylglycerol--glycerol-3-phosphate 3-phosphatidyltransferase, mitochondrial (PGS1); EC 2.7.8.5
6. Water + PGP(a-13:0/a-13:0) => Phosphate + PG(a-13:0/a-13:0); enzyme: Phosphatidylglycerophosphatase and protein-tyrosine phosphatase 1 (PTPMT1)
7. CDP-DG(i-12:0/i-12:0) + PG(a-13:0/a-13:0) => Cytidine monophosphate + CL(a-13:0/a-13:0/i-12:0/i-12:0); enzyme: Cardiolipin synthase (CRLS1)

Linked pathways
Glycolysis via Dihydroxyacetone phosphate

Proteins
Phosphatidate cytidylyltransferase 2 (CDS2, O95674); Cardiolipin synthase (CRLS1, Q9UJA2); CDP-diacylglycerol--glycerol-3-phosphate 3-phosphatidyltransferase, mitochondrial (PGS1, Q32NB8); Glycerol-3-phosphate acyltransferase 1, mitochondrial (GPAM, Q9HCL2); Glycerol-3-phosphate dehydrogenase [NAD(+)], cytoplasmic (GPD1, P21695); Phosphatidylglycerophosphatase and protein-tyrosine phosphatase 1 (PTPMT1, Q8WUK0); 1-acyl-sn-glycerol-3-phosphate acyltransferase epsilon (AGPAT5, Q9NUQ2)

Metabolites
Anteisotridecanoyl-CoA; CDP-DG(a-13:0/a-13:0); CDP-DG(i-12:0/i-12:0); CL(a-13:0/a-13:0/i-12:0/i-12:0); Coenzyme A; Cytidine monophosphate; Cytidine triphosphate; Dihydroxyacetone phosphate; Glycerol 3-phosphate; Hydrogen Ion; LPA(a-13:0/0:0); NAD; NADH; PA(a-13:0/a-13:0); PG(a-13:0/a-13:0); PGP(a-13:0/a-13:0); Phosphate; Pyrophosphate; Water

References
PMID 16678169, PMID 21173190, PMID 22409430, PMID 18238778, PMID 16460752, PMID 24549054, PMID 7772607, PMID 14702039, PMID 17974005